Path2Models BMID000000140662: Nicotinate and nicotinamide metabolism
Organism: Clostridium botulinum (strain Langeland / NCTC 10281 / Type F)
22 reactions and 22 genes.
The model assigns no subsystems; reactions are grouped by the KEGG pathway of their KEGG reaction, so a group may be only a fragment of its pathway. Arrows are two-way because the pipeline did not curate directions.

- H(+) + hydrogen peroxide + Iminoaspartate <-> dioxygen + L-aspartate(1-) in the intracellular. L-aspartate:oxygen oxidoreductase (EC 1.4.3.16), encoded by CLI_1532 or MetaCyc_GJIE_1509_MONOMER.
- H(+) + H(+) + Iminoaspartate + NADPH <-> L-aspartate(1-) + NADP(+) in the intracellular. L-aspartate:NADP+ oxidoreductase (deaminating) (EC 1.4.1.21), encoded by CLI_1532.
- H(+) + H(+) + NADH(2-) + Iminoaspartate <-> L-aspartate(1-) + NAD(+) in the intracellular. L-aspartate:NAD+ oxidoreductase (deaminating) (EC 1.4.1.21), encoded by CLI_1532.
- H2O + ATP + deamido-NAD(2-) + L-glutamine zwitterion <-> H(+) + diphosphate(3-) + AMP + NAD(+) + L-glutamate in the intracellular. Deamido-NAD+:L-glutamine amido-ligase (AMP-forming) (EC 6.3.1.5, 6.3.5.1), encoded by CLI_0616 or MetaCyc_GJIE_595_MONOMER.
- H2O + NAD(+) <-> 2 H(+) + AMP + beta-nicotinamide D-ribonucleotide in the intracellular. NAD+ phosphohydrolase (EC 3.6.1.22, 3.6.1.9, 6.5.1.2), encoded by CLI_0053.
- H(+) + ATP + beta-nicotinamide D-ribonucleotide <-> diphosphate(3-) + NAD(+) in the intracellular. ATP:nicotinamide-nucleotide adenylyltransferase (EC 2.7.7.1, 2.7.7.18), encoded by CLI_3038.
- H(+) + NADP(+) + ADP <-> ATP + NAD(+) in the intracellular. ATP:NAD+ 2'-phosphotransferase (EC 2.7.1.23), encoded by CLI_1943 or MetaCyc_GJIE_1918_MONOMER.
- H(+) + diphosphate(3-) + AMP + NAD(+) <-> NH4(+) + ATP + deamido-NAD(2-) in the intracellular. deamido-NAD+:ammonia ligase (AMP-forming) (EC 6.3.1.5, 6.3.5.1), encoded by CLI_0616 or MetaCyc_GJIE_595_MONOMER.
- H2O + deamido-NAD(2-) <-> 2 H(+) + AMP + nicotinate beta-D-ribonucleotide in the intracellular. Deamino-NAD+ nucleotidohydrolase (EC 3.6.1.22, 3.6.1.9), encoded by CLI_0053.
- 2 H(+) + 5-phosphoribosyl diphosphate + quinolinate(2-) <-> diphosphate(3-) + CO(2) + nicotinate beta-D-ribonucleotide in the intracellular. Nicotinate-nucleotide:pyrophosphate phosphoribosyltransferase (carboxylating) (EC 2.4.2.19), encoded by CLI_1531 or MetaCyc_GJIE_1508_MONOMER.
- nicotinate beta-D-ribonucleotide + H2O <-> beta-D-ribosylnicotinate + phosphate in the intracellular. Nicotinate D-ribonucleotide phosphohydrolase (EC 3.1.3.5), encoded by CLI_0298.
- H(+) + nicotinate + alpha-D-ribose 1-phosphate(2-) <-> beta-D-ribosylnicotinate + phosphate in the intracellular. Nicotinate D-ribonucleoside:orthophosphate ribosyltransferase (EC 2.4.2.1), encoded by CLI_1866.
- H(+) + nicotinate beta-D-ribonucleotide + ATP <-> diphosphate(3-) + deamido-NAD(2-) in the intracellular. ATP:nicotinamide-nucleotide adenylyltransferase (EC 2.7.7.1, 2.7.7.18), encoded by CLI_3038 or MetaCyc_GJIE_3003_MONOMER.
- H(+) + nicotinate + 5-phosphoribosyl diphosphate <-> diphosphate(3-) + nicotinate beta-D-ribonucleotide in the intracellular. Nicotinate D-ribonucleotide:diphosphate phosphoribosyltransferase (EC 2.4.2.11), encoded by CLI_1508 or MetaCyc_GJIE_1485_MONOMER.
- H2O + beta-nicotinamide D-ribonucleotide <-> NH4(+) + nicotinate beta-D-ribonucleotide in the intracellular. Nicotinamide-D-ribonucleotide amidohydrolase (EC 3.5.1.42), encoded by MetaCyc_GJIE_256_MONOMER.
- H2O + nicotinamide <-> NH4(+) + nicotinate in the intracellular. Nicotinamide amidohydrolase (EC 3.5.1.19), encoded by CLI_1220 or MetaCyc_GJIE_427_MONOMER or MetaCyc_GJIE_2249_MONOMER or MetaCyc_GJIE_1196_MONOMER.
- NADPH + NAD(+) <-> NADH(2-) + NADP(+) in the intracellular. NADPH:NAD+ oxidoreductase (EC 1.6.1.1, 1.6.1.2), encoded by CLI_1943.
- H2O + NAD(+) <-> H(+) + nicotinamide + ADP-D-ribose in the intracellular. NAD nucleosidase, mitochondrial (EC 3.2.2.5, 3.2.2.6, 3.5.1.-), no gene assigned.
- H(+) + nicotinamide + alpha-D-ribose 1-phosphate(2-) <-> beta-nicotinamide D-riboside + phosphate in the intracellular. N-Ribosylnicotinamide:orthophosphate ribosyltransferase (EC 2.4.2.1), encoded by CLI_1866.
- H2O + beta-nicotinamide D-ribonucleotide <-> beta-nicotinamide D-riboside + phosphate in the intracellular. Nicotinamide ribonucleotide phosphohydrolase (EC 3.1.3.5), encoded by CLI_0298.
- H2O + beta-nicotinamide D-ribonucleotide <-> H(+) + nicotinamide + D-ribose 5-phosphate in the intracellular. Nicotinamide D-ribonucleotide phosphoribohydrolase (EC 3.2.2.14), no gene assigned.
- Iminoaspartate + glycerone phosphate <-> 2 H2O + quinolinate(2-) + phosphate in the intracellular. glycerone phosphate:iminosuccinate alkyltransferase (cyclizing) (EC 2.5.1.72), encoded by CLI_1533 or MetaCyc_GJIE_1510_MONOMER.